# Cardiolipin Biosynthesis CL(8:0/8:0/15:0/i-17:0) (SMP0288457)

Organism: Homo sapiens
Category: Metabolite Pathway / Metabolic

## Description
Cardiolipin (CL) is an important component of the inner mitochondrial membrane where it constitutes about 20% of the total lipid composition. It is essential for the optimal function of numerous enzymes that are involved in mitochondrial energy metabolism (Wikipedia). Cardiolipin biosynthesis occurs mainly in the mitochondria, but there also exists an alternative synthesis route for CDP-diacylglycerol that takes place in the endoplasmic reticulum. This second route may supplement this pathway. All membrane-localized enzymes are coloured dark green in the image. First, dihydroxyacetone phosphate (or glycerone phosphate) from glycolysis is used by the cytosolic enzyme glycerol-3-phosphate dehydrogenase [NAD(+)] to synthesize sn-glycerol 3-phosphate. Second, the mitochondrial outer membrane enzyme glycerol-3-phosphate acyltransferase esterifies an acyl-group to the sn-1 position of sn-glycerol 3-phosphate to form 1-acyl-sn-glycerol 3-phosphate (lysophosphatidic acid or LPA). Third, the enzyme 1-acyl-sn-glycerol-3-phosphate acyltransferase converts LPA into phosphatidic acid (PA or 1,2-diacyl-sn-glycerol 3-phosphate) by esterifying an acyl-group to the sn-2 position of the glycerol backbone. PA is then transferred to the inner mitochondrial membrane to continue cardiolipin synthesis. Fourth, magnesium-dependent phosphatidate cytidylyltransferase catalyzes the conversion of PA into CDP-diacylglycerol. Fifth, CDP-diacylglycerol--glycerol-3-phosphate 3-phosphatidyltransferase synthesizes phosphatidylglycerophosphate (PGP). Sixth, phosphatidylglycerophosphatase and protein-tyrosine phosphatase dephosphorylates PGP to form phosphatidylglycerol (PG). Last, cardiolipin synthase catalyzes the synthesis of cardiolipin by transferring a phosphatidyl group from a second CDP-diacylglycerol to PG. It requires a divalent metal cation cofactor.

## Reactions among these elements
1. Dihydroxyacetone phosphate + NADH => Glycerol 3-phosphate + NAD; catalyst: Glycerol-3-phosphate dehydrogenase [NAD(+)], cytoplasmic (GPD1)
2. Octanoyl-CoA + Glycerol 3-phosphate => Coenzyme A + LysoPA(8:0/0:0); catalyst: Glycerol-3-phosphate acyltransferase (GPAM)
3. LysoPA(8:0/0:0) + Octanoyl-CoA => Coenzyme A + PA(8:0/8:0); catalyst: 1-Acyl-sn-glycerol-3-phosphate acyltransferase epsilon

## Proteins
Glycerol-3-phosphate dehydrogenase [NAD(+)], cytoplasmic (GPD1, P21695); 1-Acyl-sn-glycerol-3-phosphate acyltransferase epsilon (AGPAT5, Q9NUQ2); Phosphatidate cytidylyltransferase 2 (CDS2, O95674); CDP-diacylglycerol--glycerol-3-phosphate 3-phosphatidyltransferase, mitochondrial (PGS1, Q32NB8); Phosphatidylglycerophosphatase and protein-tyrosine phosphatase 1 (PTPMT1, Q8WUK0); Cardiolipin synthase (CRLS1, Q9UJA2); Glycerol-3-phosphate acyltransferase

## Genes in the diagram
GPAM

## Metabolites
Coenzyme A; Cytidine monophosphate; Cytidine triphosphate; Dihydroxyacetone phosphate; Glycerol 3-phosphate; Hydrogen Ion; LysoPA(8:0/0:0); NAD; NADH; Octanoyl-CoA; PA(8:0/8:0); PG(16:0/16:0); Phosphate; Pyrophosphate; Water

## References
PMID 16678169, PMID 21173190, PMID 22409430, PMID 16460752, PMID 24549054, PMID 7772607, PMID 14702039, PMID 17974005